SRR9220238.asm1 (Gibbons-Lab/2021_microbiome_course_data): Sterol Biosynthesis
Organism: an organism or community that the file does not name
4 reactions and 1 gene.
The model file names no subsystems; reactions are grouped by the subsystem or pathway that their identifiers have in BiGG, VMH, KEGG or MetaCyc, so a group may be only a fragment of its pathway.

reaction | equation | compartment | EC | gene rule | PMID
Hydroxymethylglutaryl CoA reductase | CoA + R Mevalonate + 2 NADP+ ⇌ 2 H+ + Hydroxymethylglutaryl CoA + 2 NADPH | cytosol | 1.1.1.34 | - | -
Mevalonate kinase  atp | ATP + R Mevalonate → R 5 Phosphomevalonate + ADP + H+ | cytosol | 2.7.1.36 | k141_4_20 | -
Phosphomevalonate kinase | R 5 Phosphomevalonate + ATP → R 5 Diphosphomevalonate + ADP | cytosol | 2.7.4.2 | - | -
Diphosphomevalonate decarboxylase | R 5 Diphosphomevalonate + ATP → ADP + CO2 + Isopentenyl diphosphate + Phosphate | cytosol | 4.1.1.33 | - | -